A KEGG organism pathway
Organism: Amycolatopsis thermalba (Prokaryotes > Bacteria > Actinomycetota > Amycolatopsis)
Derived from the reference map by orthology, which does not show that the pathway is active here.
Only part of this genome's gene assignments is listed here.

Reaction sequence 1 (genes listed for only part of it)
Step 1: Cob(II)yrinate a,c diamide => Adenosyl cobyrinate a,c diamide. 2 ATP + 2 Cob(II)yrinate a,c diamide + [Reduced NADPH---hemoprotein reductase] <=> 2 Triphosphate + 2 Adenosyl cobyrinate a,c diamide + [Oxidized NADPH---hemoprotein reductase] (R12184, EC 2.5.1.17). Catalysed by cob(I)alamin adenosyltransferase: L1857_09450; cob(I)alamin adenosyltransferase: cobO (L1857_30260).
Step 2: Adenosyl cobyrinate a,c diamide => Adenosyl cobyrinate hexaamide. Reaction R05225.
Step 3: Adenosyl cobyrinate hexaamide => Adenosyl cobinamide. ATP + Adenosyl cobyrinate hexaamide + (R)-1-Aminopropan-2-ol <=> ADP + Orthophosphate + Adenosyl cobinamide (R07302, EC 6.3.1.10). Catalysed by adenosylcobinamide-phosphate synthase: L1857_30220.
Step 4: Adenosyl cobinamide => Adenosyl cobinamide phosphate. Adenosyl cobinamide + ATP <=> Adenosyl cobinamide phosphate + ADP (R05221, EC 2.7.1.156). Catalysed by adenosylcobinamide kinase / adenosylcobinamide-phosphate guanylyltransferase: cobU (L1857_30225). Alternatively: Adenosyl cobinamide + GTP <=> Adenosyl cobinamide phosphate + GDP (R06558, EC 2.7.1.156). Catalysed by adenosylcobinamide kinase / adenosylcobinamide-phosphate guanylyltransferase: cobU.
- Alternative to steps 3-4: Adenosyl cobyrinate hexaamide => Adenosyl cobinamide phosphate. Adenosyl cobyrinate hexaamide + D-1-Aminopropan-2-ol O-phosphate + ATP <=> Adenosyl cobinamide phosphate + ADP + Orthophosphate (R06529, EC 6.3.1.10). Catalysed by adenosylcobinamide-phosphate synthase: L1857_30220.
Step 5: Adenosyl cobinamide phosphate => Adenosine-GDP-cobinamide. Adenosyl cobinamide phosphate + GTP <=> Adenosine-GDP-cobinamide + Diphosphate (R05222, EC 2.7.7.62). Catalysed by adenosylcobinamide kinase / adenosylcobinamide-phosphate guanylyltransferase: cobU.
Step 6: New starting compound: Dimethylbenzimidazole => N1-(5-Phospho-alpha-D-ribosyl)-5,6-dimethylbenzimidazole. Nicotinate D-ribonucleotide + Dimethylbenzimidazole <=> Nicotinate + N1-(5-Phospho-alpha-D-ribosyl)-5,6-dimethylbenzimidazole + H+ (R04148, EC 2.4.2.21). Catalysed by nicotinate-nucleotide--dimethylbenzimidazole phosphoribosyltransferase: cobT (L1857_28520), cobT (L1857_30230).
Step 7: N1-(5-Phospho-alpha-D-ribosyl)-5,6-dimethylbenzimidazole => alpha-Ribazole. Reaction R04594.
Step 8: Adenosine-GDP-cobinamide + alpha-Ribazole => Cobamide coenzyme. Reaction R05223.

Reaction sequence 2
Step 1: UMP <=> UDP. ATP + UMP <=> ADP + UDP (R00158, EC 2.7.4.22). Catalysed by uridylate kinase: pyrH (L1857_10885).
Step 2: UDP <=> UTP. ATP + UDP <=> ADP + UTP (R00156, EC 2.7.4.6). Catalysed by nucleoside-diphosphate kinase: ndk (L1857_11530).
Step 3: UTP => CTP. ATP + UTP + Ammonia <=> ADP + Orthophosphate + CTP (R00571, EC 6.3.4.2). Catalysed by CTP synthase: L1857_16290. Alternatively: ATP + UTP + L-Glutamine + H2O <=> ADP + Orthophosphate + CTP + L-Glutamate (R00573, EC 6.3.4.2). Catalysed by CTP synthase: L1857_16290.
Step 4: CTP <=> CDP. ATP + CDP <=> ADP + CTP (R00570, EC 2.7.4.6). Catalysed by nucleoside-diphosphate kinase: ndk.

Reaction sequence 3
Step 1: Pantothenate => D-4'-Phosphopantothenate. ATP + Pantothenate <=> ADP + D-4'-Phosphopantothenate (R03018, EC 2.7.1.33). Catalysed by type I pantothenate kinase: coaA (L1857_03400).
Step 2: D-4'-Phosphopantothenate => (R)-4'-Phosphopantothenoyl-L-cysteine. CTP + D-4'-Phosphopantothenate + L-Cysteine <=> CMP + Diphosphate + (R)-4'-Phosphopantothenoyl-L-cysteine (R04231, EC 6.3.2.5). Catalysed by phosphopantothenoylcysteine decarboxylase / phosphopantothenate---cysteine ligase: coaBC (L1857_23560).
Step 3: (R)-4'-Phosphopantothenoyl-L-cysteine => Pantetheine 4'-phosphate. (R)-4'-Phosphopantothenoyl-L-cysteine <=> Pantetheine 4'-phosphate + CO2 (R03269, EC 4.1.1.36). Catalysed by phosphopantothenoylcysteine decarboxylase / phosphopantothenate---cysteine ligase: coaBC.
Step 4: Pantetheine 4'-phosphate => Dephospho-CoA. ATP + Pantetheine 4'-phosphate <=> Diphosphate + Dephospho-CoA (R03035, EC 2.7.7.3). Catalysed by pantetheine-phosphate adenylyltransferase: coaD (L1857_10445).
Step 5: Dephospho-CoA => CoA. ATP + Dephospho-CoA <=> ADP + CoA (R00130, EC 2.7.1.24). Catalysed by dephospho-CoA kinase: coaE (L1857_15830).

Reaction sequence 4 (genes listed for only part of it)
Step 1: Pimeloyl-[acyl-carrier protein] => 8-Amino-7-oxononanoate. Pimeloyl-[acyl-carrier protein] + L-Alanine <=> 8-Amino-7-oxononanoate + Acyl-carrier protein + CO2 (R10124, EC 2.3.1.47). Catalysed by 8-amino-7-oxononanoate synthase: L1857_11000, L1857_21325.
Step 2: New starting compound: Pimeloyl-CoA => 8-Amino-7-oxononanoate. Pimeloyl-CoA + L-Alanine <=> 8-Amino-7-oxononanoate + CoA + CO2 (R03210, EC 2.3.1.47). Catalysed by 8-amino-7-oxononanoate synthase: L1857_11000, L1857_21325.
Step 3: 8-Amino-7-oxononanoate => 7,8-Diaminononanoate. Reaction R03231.
Step 4: 7,8-Diaminononanoate => Dethiobiotin. ATP + 7,8-Diaminononanoate + CO2 <=> ADP + Orthophosphate + Dethiobiotin (R03182, EC 6.3.3.3). Catalysed by dethiobiotin synthetase: bioD (L1857_28380).
Step 5: Dethiobiotin => Biotin. Dethiobiotin + Sulfur donor + 2 S-Adenosyl-L-methionine + 2 e- + 2 H+ <=> Biotin + 2 L-Methionine + 2 5'-Deoxyadenosine (R01078, EC 2.8.1.6). Catalysed by biotin synthase: bioB (L1857_21335).

Reaction sequence 5
Step 1: Octanoyl-[acp] => [Lipoyl-carrier protein E2]-N6-octanoyl-L-lysine. Octanoyl-[acp] + Lipoyl-carrier protein E2 <=> [Lipoyl-carrier protein E2]-N6-octanoyl-L-lysine + Acyl-carrier protein (R12427, EC 2.3.1.181). Catalysed by lipoyl(octanoyl) transferase: lipB (L1857_28605).
Step 2: [Lipoyl-carrier protein E2]-N6-octanoyl-L-lysine => Enzyme N6-(dihydrolipoyl)lysine. [Lipoyl-carrier protein E2]-N6-octanoyl-L-lysine + [Fe-S] cluster scaffold protein carrying a [4Fe-4S]2+ cluster + 2 S-Adenosyl-L-methionine + 2 Reduced [2Fe-2S] ferredoxin + 8 H+ <=> Enzyme N6-(dihydrolipoyl)lysine + [Fe-S] cluster scaffold protein + 2 Hydrogen sulfide + 4 Fe2+ + 2 L-Methionine + 2 5'-Deoxyadenosine + 2 Oxidized [2Fe-2S] ferredoxin (R12423, EC 2.8.1.8). Catalysed by lipoyl synthase: lipA (L1857_28630).
Step 3: From the substrate of step 1: Octanoyl-[acp] => [Glycine cleavage system H]-N6-octanoyl-L-lysine. Octanoyl-[acp] + Glycine cleavage system H <=> [Glycine cleavage system H]-N6-octanoyl-L-lysine + Acyl-carrier protein (R12428, EC 2.3.1.181). Catalysed by lipoyl(octanoyl) transferase: lipB.
Step 4: [Glycine cleavage system H]-N6-octanoyl-L-lysine => Dihydrolipoylprotein. [Glycine cleavage system H]-N6-octanoyl-L-lysine + [Fe-S] cluster scaffold protein carrying a [4Fe-4S]2+ cluster + 2 S-Adenosyl-L-methionine + 2 Reduced [2Fe-2S] ferredoxin + 8 H+ <=> Dihydrolipoylprotein + [Fe-S] cluster scaffold protein + 2 Hydrogen sulfide + 4 Fe2+ + 2 L-Methionine + 2 5'-Deoxyadenosine + 2 Oxidized [2Fe-2S] ferredoxin (R12424, EC 2.8.1.8). Catalysed by lipoyl synthase: lipA.

Reaction sequence 6 (genes listed for only part of it)
Step 1: IMP => N6-(1,2-Dicarboxyethyl)-AMP. Reaction R01135.
Step 2: N6-(1,2-Dicarboxyethyl)-AMP => AMP. N6-(1,2-Dicarboxyethyl)-AMP <=> Fumarate + AMP (R01083, EC 4.3.2.2). Catalysed by adenylosuccinate lyase: purB (L1857_01235).
Step 3: AMP => ADP. ATP + AMP <=> 2 ADP (R00127, EC 2.7.4.3). Catalysed by adenylate kinase: L1857_05910.
Step 4: ADP => ATP. ATP + NDP <=> ADP + Nucleoside triphosphate (R00331, EC 2.7.4.6). Catalysed by nucleoside-diphosphate kinase: ndk.

Reaction sequence 7 (genes listed for only part of it)
Step 1: GTP => 2,5-Diamino-6-(5-phospho-D-ribosylamino)pyrimidin-4(3H)-one. GTP + 4 H2O <=> Formate + 2,5-Diamino-6-(5-phospho-D-ribosylamino)pyrimidin-4(3H)-one + 2 Orthophosphate (R00425, EC 3.5.4.25). Catalysed by 3,4-dihydroxy 2-butanone 4-phosphate synthase / GTP cyclohydrolase II: ribA (L1857_22085), L1857_23515.
Step 2: 2,5-Diamino-6-(5-phospho-D-ribosylamino)pyrimidin-4(3H)-one => 5-Amino-6-(5'-phosphoribosylamino)uracil. 2,5-Diamino-6-(5-phospho-D-ribosylamino)pyrimidin-4(3H)-one + H2O <=> 5-Amino-6-(5'-phosphoribosylamino)uracil + Ammonia (R03459, EC 3.5.4.26). Catalysed by diaminohydroxyphosphoribosylaminopyrimidine deaminase / 5-amino-6-(5-phosphoribosylamino)uracil reductase: ribD (L1857_26285).
Step 3: 5-Amino-6-(5'-phosphoribosylamino)uracil => 5-Amino-6-(5'-phospho-D-ribitylamino)uracil. 5-Amino-6-(5'-phospho-D-ribitylamino)uracil + NADP+ <=> 5-Amino-6-(5'-phosphoribosylamino)uracil + NADPH + H+ (R03458, EC 1.1.1.193). Catalysed by diaminohydroxyphosphoribosylaminopyrimidine deaminase / 5-amino-6-(5-phosphoribosylamino)uracil reductase: ribD.
Step 4: 5-Amino-6-(5'-phospho-D-ribitylamino)uracil => 5-Amino-6-(1-D-ribitylamino)uracil. Reaction R07280.
Step 5: New starting compound: D-Ribulose 5-phosphate => L-3,4-Dihydroxybutan-2-one 4-phosphate. D-Ribulose 5-phosphate <=> L-3,4-Dihydroxybutan-2-one 4-phosphate + Formate (R07281, EC 4.1.99.12). Catalysed by 3,4-dihydroxy 2-butanone 4-phosphate synthase / GTP cyclohydrolase II: ribA, L1857_23515.
Step 6: 5-Amino-6-(1-D-ribitylamino)uracil + L-3,4-Dihydroxybutan-2-one 4-phosphate => 6,7-Dimethyl-8-(D-ribityl)lumazine. 5-Amino-6-(1-D-ribitylamino)uracil + L-3,4-Dihydroxybutan-2-one 4-phosphate <=> 6,7-Dimethyl-8-(D-ribityl)lumazine + 2 H2O + Orthophosphate (R04457, EC 2.5.1.78). Catalysed by 6,7-dimethyl-8-ribityllumazine synthase: ribH (L1857_23510).
Step 7: 6,7-Dimethyl-8-(D-ribityl)lumazine => Riboflavin. 2 6,7-Dimethyl-8-(D-ribityl)lumazine <=> Riboflavin + 5-Amino-6-(1-D-ribitylamino)uracil (R00066, EC 2.5.1.9). Catalysed by riboflavin synthase: L1857_23520.
Step 8: Riboflavin => FMN. ATP + Riboflavin <=> ADP + FMN (R00549, EC 2.7.1.26). Catalysed by riboflavin kinase / FMN adenylyltransferase: L1857_15035.
Step 9: FMN => FAD. ATP + FMN <=> Diphosphate + FAD (R00161, EC 2.7.7.2). Catalysed by riboflavin kinase / FMN adenylyltransferase: L1857_15035.

Reaction sequence 8 (genes listed for only part of it)
Step 1: L-Glutamate => L-Glutamyl-tRNA(Glu). tRNA(Glu) + L-Glutamate + ATP <=> L-Glutamyl-tRNA(Glu) + Diphosphate + AMP (R05578, EC 6.1.1.17). Catalysed by glutamyl-tRNA synthetase: gltX (L1857_10225).
Step 2: L-Glutamyl-tRNA(Glu) => (S)-4-Amino-5-oxopentanoate. Reaction R04109.
Step 3: (S)-4-Amino-5-oxopentanoate => 5-Aminolevulinate. 5-Aminolevulinate <=> (S)-4-Amino-5-oxopentanoate (R02272, EC 5.4.3.8). Catalysed by glutamate-1-semialdehyde 2,1-aminomutase: L1857_05180.
Step 4: 5-Aminolevulinate => Porphobilinogen. 2 5-Aminolevulinate <=> Porphobilinogen + 2 H2O (R00036, EC 4.2.1.24). Catalysed by porphobilinogen synthase: hemB (L1857_04875).
Step 5: Porphobilinogen => Hydroxymethylbilane. 4 Porphobilinogen + H2O <=> Hydroxymethylbilane + 4 Ammonia (R00084, EC 2.5.1.61). Catalysed by hydroxymethylbilane synthase: hemC (L1857_04865).
Step 6: Hydroxymethylbilane => Uroporphyrinogen III. Hydroxymethylbilane <=> Uroporphyrinogen III + H2O (R03165, EC 4.2.1.75). Catalysed by uroporphyrinogen III methyltransferase / synthase: L1857_04870.
Step 7: Uroporphyrinogen III => Coproporphyrinogen III. Uroporphyrinogen III <=> Coproporphyrinogen III + 4 CO2 (R03197, EC 4.1.1.37). Catalysed by uroporphyrinogen decarboxylase: hemE (L1857_26495).
Step 8: Coproporphyrinogen III => Protoporphyrinogen IX. Reaction R03220 or R06895.
Step 9: Protoporphyrinogen IX => Protoporphyrin. Protoporphyrinogen IX + 3 Oxygen <=> Protoporphyrin + 3 Hydrogen peroxide (R03222, EC 1.3.3.4). Catalysed by protoporphyrinogen/coproporphyrinogen III oxidase: hemG (L1857_26490).
Step 10: Protoporphyrin => Heme. Reaction R00310.

Reaction sequence 9 (genes listed for only part of it)
Step 1: L-Glutamyl-tRNA(Glu) => (S)-4-Amino-5-oxopentanoate. Reaction R04109.
Step 2: (S)-4-Amino-5-oxopentanoate => 5-Aminolevulinate. Reaction R02272 (L1857_05180), as in step 3 of reaction sequence 8.
Step 3: 5-Aminolevulinate => Porphobilinogen. Reaction R00036 (hemB), as in step 4 of reaction sequence 8.
Step 4: Porphobilinogen => Hydroxymethylbilane. Reaction R00084 (hemC), as in step 5 of reaction sequence 8.
Step 5: Hydroxymethylbilane => Uroporphyrinogen III. Reaction R03165 (L1857_04870), as in step 6 of reaction sequence 8.
Step 6: Uroporphyrinogen III => Precorrin 2. 2 S-Adenosyl-L-methionine + Uroporphyrinogen III <=> 2 S-Adenosyl-L-homocysteine + Precorrin 2 (R03194, EC 2.1.1.107). Catalysed by uroporphyrin-III C-methyltransferase / precorrin-2 dehydrogenase / sirohydrochlorin ferrochelatase: cobA (L1857_17855); uroporphyrinogen III methyltransferase / synthase: L1857_04870.
Step 7: Precorrin 2 => Sirohydrochlorin. Precorrin 2 + NAD+ <=> Sirohydrochlorin + NADH + H+ (R03947, EC 1.3.1.76). Catalysed by uroporphyrin-III C-methyltransferase / precorrin-2 dehydrogenase / sirohydrochlorin ferrochelatase: cobA.
Step 8: Sirohydrochlorin => Siroheme. Siroheme + 2 H+ <=> Fe2+ + Sirohydrochlorin (R02864, EC 4.99.1.4). Catalysed by uroporphyrin-III C-methyltransferase / precorrin-2 dehydrogenase / sirohydrochlorin ferrochelatase: cobA.

Reaction sequence 10 (genes listed for only part of it)
Step 1: D-Glucose 1-phosphate => UDP-glucose. UTP + D-Glucose 1-phosphate <=> Diphosphate + UDP-glucose (R00289, EC 2.7.7.9). Catalysed by UTP--glucose-1-phosphate uridylyltransferase: L1857_33175.
Step 2: UDP-glucose => UDP-glucuronate. UDP-glucose + H2O + 2 NAD+ <=> UDP-glucuronate + 2 NADH + 2 H+ (R00286, EC 1.1.1.22). Catalysed by UDPglucose 6-dehydrogenase: L1857_02975, L1857_15675.
Step 3: UDP-glucuronate => beta-D-Glucuronoside. Reaction R01383.
Step 4: beta-D-Glucuronoside => D-Glucuronate. H2O + beta-D-Glucuronoside <=> D-Glucuronate + Alcohol (R01478, EC 3.2.1.31). Catalysed by beta-glucuronidase: uidA (L1857_21355).
Step 5: D-Glucuronate => L-Gulonate. Reaction R01481.
Step 6: L-Gulonate => L-Gulono-1,4-lactone. L-Gulono-1,4-lactone + H2O <=> L-Gulonate (R02933, EC 3.1.1.17). Catalysed by gluconolactonase: L1857_12595.
Step 7: L-Gulono-1,4-lactone => Ascorbate. Reaction R03184 then R00647 or R10053.

Reaction sequence 11 (genes listed for only part of it)
Step 1: L-Aspartate => Iminoaspartate. Reaction R00481 or R07410 or R07407.
Step 2: Iminoaspartate => Quinolinate. Quinolinate + 2 H2O + Orthophosphate <=> Iminoaspartate + Glycerone phosphate (R04292, EC 2.5.1.72). Catalysed by quinolinate synthase: nadA (L1857_28355).
Step 3: Quinolinate => Nicotinate D-ribonucleotide. Nicotinate D-ribonucleotide + Diphosphate + CO2 <=> Quinolinate + 5-Phospho-alpha-D-ribose 1-diphosphate (R03348, EC 2.4.2.19). Catalysed by nicotinate-nucleotide pyrophosphorylase (carboxylating): nadC (L1857_28345).
Step 4: Nicotinate D-ribonucleotide => Deamino-NAD+. ATP + Nicotinate D-ribonucleotide <=> Diphosphate + Deamino-NAD+ (R03005, EC 2.7.7.18). Catalysed by nicotinate-nucleotide adenylyltransferase: nadD (L1857_11595).
Step 5: Deamino-NAD+ => NAD+. Reaction R00189 or R00257.

Reaction sequence 12 (genes listed for only part of it)
Step 1: L-Valine <=> 3-Methyl-2-oxobutanoic acid. Reaction R01214.
Step 2: 3-Methyl-2-oxobutanoic acid => 2-Dehydropantoate. 5,10-Methylenetetrahydrofolate + 3-Methyl-2-oxobutanoic acid + H2O <=> Tetrahydrofolate + 2-Dehydropantoate (R01226, EC 2.1.2.11). Catalysed by 3-methyl-2-oxobutanoate hydroxymethyltransferase: panB (L1857_08020).
Step 3: 2-Dehydropantoate => (R)-Pantoate. Reaction R02472.
Step 4: New starting compound: L-Aspartate => beta-Alanine. L-Aspartate <=> beta-Alanine + CO2 (R00489, EC 4.1.1.11). Catalysed by aspartate 1-decarboxylase: L1857_34920.
Step 5: (R)-Pantoate + beta-Alanine => Pantothenate. ATP + (R)-Pantoate + beta-Alanine <=> AMP + Diphosphate + Pantothenate (R02473, EC 6.3.2.1). Catalysed by pantoate--beta-alanine ligase: panC (L1857_34925).

Reaction sequence 13 (genes listed for only part of it)
Step 1: Glycine + NAD+ => ADP-5-ethyl-4-methylthiazole-2-carboxylate. Reaction R12026.
Step 2: ADP-5-ethyl-4-methylthiazole-2-carboxylate => 2-(2-Carboxy-4-methylthiazol-5-yl)ethyl phosphate. Reaction R10711.
Step 3: New starting compound: Aminoimidazole ribotide => 4-Amino-2-methyl-5-(phosphooxymethyl)pyrimidine. Aminoimidazole ribotide + S-Adenosyl-L-methionine <=> 4-Amino-2-methyl-5-(phosphooxymethyl)pyrimidine + 5'-Deoxyadenosine + L-Methionine + Formate + CO (R03472, EC 4.1.99.17). Catalysed by phosphomethylpyrimidine synthase: thiC (L1857_34275).
Step 4: 4-Amino-2-methyl-5-(phosphooxymethyl)pyrimidine => 4-Amino-5-hydroxymethyl-2-methylpyrimidine diphosphate. ATP + 4-Amino-2-methyl-5-(phosphooxymethyl)pyrimidine <=> ADP + 4-Amino-5-hydroxymethyl-2-methylpyrimidine diphosphate (R04509, EC 2.7.4.7). Catalysed by hydroxymethylpyrimidine/phosphomethylpyrimidine kinase: thiD (L1857_34280), thiD (L1857_34285).
Step 5: 4-Amino-5-hydroxymethyl-2-methylpyrimidine diphosphate + 2-(2-Carboxy-4-methylthiazol-5-yl)ethyl phosphate => Thiamin monophosphate. 4-Amino-5-hydroxymethyl-2-methylpyrimidine diphosphate + 2-(2-Carboxy-4-methylthiazol-5-yl)ethyl phosphate <=> Thiamin monophosphate + Diphosphate + CO2 (R10712, EC 2.5.1.3). Catalysed by thiamine-phosphate pyrophosphorylase: thiE (L1857_34310).
Step 6: Thiamin monophosphate => Thiamin diphosphate. Reaction R00617.

Further reactions
- Cobalt-precorrin 4 => Cobalt-precorrin 5A. Cobalt-precorrin 4 + S-Adenosyl-L-methionine <=> Cobalt-precorrin 5A + S-Adenosyl-L-homocysteine (R05810, EC 2.1.1.271). Catalysed by precorrin-4/cobalt-precorrin-4 C11-methyltransferase: cobM (L1857_30275).
- Cobalt-dihydro-precorrin 6 => Cobalt-precorrin 7. Cobalt-dihydro-precorrin 6 + S-Adenosyl-L-methionine <=> Cobalt-precorrin 7 + S-Adenosyl-L-homocysteine + CO2 (R07774, EC 2.1.1.196). Catalysed by precorrin-6B C5,15-methyltransferase / cobalt-precorrin-6B C5,C15-methyltransferase: cbiE (L1857_30270).
- Cobalt-precorrin 7 => Cobalt-precorrin 8. Cobalt-precorrin 7 + S-Adenosyl-L-methionine <=> Cobalt-precorrin 8 + S-Adenosyl-L-homocysteine (R07775, EC 2.1.1.289). Catalysed by precorrin-6B C5,15-methyltransferase / cobalt-precorrin-6B C5,C15-methyltransferase: cbiE.
- Cobyrinate => Cob(II)yrinate a,c diamide. Cobyrinate + 2 L-Glutamine + 2 ATP + 2 H2O <=> Cob(II)yrinate a,c diamide + 2 L-Glutamate + 2 ADP + 2 Orthophosphate (R05815, EC 6.3.5.11). Catalysed by cobyrinic acid a,c-diamide synthase: L1857_30255.
- Isochorismate => 2-Succinyl-5-enolpyruvyl-6-hydroxy-3-cyclohexene-1-carboxylate. Isochorismate + 2-Oxoglutarate <=> 2-Succinyl-5-enolpyruvyl-6-hydroxy-3-cyclohexene-1-carboxylate + CO2 (R08165, EC 2.2.1.9). Catalysed by 2-succinyl-5-enolpyruvyl-6-hydroxy-3-cyclohexene-1-carboxylate synthase: menD (L1857_04980).
- 2-Succinylbenzoate => 2-Succinylbenzoyl-CoA. ATP + 2-Succinylbenzoate + CoA <=> AMP + Diphosphate + 2-Succinylbenzoyl-CoA (R04030, EC 6.2.1.26). Catalysed by o-succinylbenzoate---CoA ligase: menE (L1857_04970).
- Precorrin 4 => Precorrin 5. S-Adenosyl-L-methionine + Precorrin 4 <=> S-Adenosyl-L-homocysteine + Precorrin 5 (R05181, EC 2.1.1.133). Catalysed by precorrin-4/cobalt-precorrin-4 C11-methyltransferase: cobM.
- Precorrin 6Y => Precorrin 8X. 2 S-Adenosyl-L-methionine + Precorrin 6Y <=> 2 S-Adenosyl-L-homocysteine + Precorrin 8X + CO2 (R05149, EC 2.1.1.132). Catalysed by precorrin-6B C5,15-methyltransferase / cobalt-precorrin-6B C5,C15-methyltransferase: cbiE.
- Hydrogenobyrinate => Hydrogenobyrinate a,c diamide. Hydrogenobyrinate + 2 L-Glutamine + 2 ATP + 2 H2O <=> Hydrogenobyrinate a,c diamide + 2 Orthophosphate + 2 L-Glutamate + 2 ADP (R05224, EC 6.3.5.9). Catalysed by cobyrinic acid a,c-diamide synthase: L1857_30255.
- Hydrogenobyrinate a,c diamide => Cob(II)yrinate a,c diamide. Hydrogenobyrinate a,c diamide + Cobalt ion + ATP + H2O <=> Cob(II)yrinate a,c diamide + Orthophosphate + ADP + H+ (R05227, EC 6.6.1.2). Catalysed by cobaltochelatase CobN: L1857_30330.
- Malonyl-[acp] methyl ester => 3-Ketoglutaryl-[acp] methyl ester. Malonyl-[acp] methyl ester + Malonyl-[acyl-carrier protein] <=> 3-Ketoglutaryl-[acp] methyl ester + CO2 + Acyl-carrier protein (R10115, EC 2.3.1.179). Catalysed by 3-oxoacyl-[acyl-carrier-protein] synthase II: L1857_00350.
- Glutaryl-[acp] methyl ester => 3-Ketopimeloyl-[acp] methyl ester. Glutaryl-[acp] methyl ester + Malonyl-[acyl-carrier protein] <=> 3-Ketopimeloyl-[acp] methyl ester + CO2 + Acyl-carrier protein (R10119, EC 2.3.1.179). Catalysed by 3-oxoacyl-[acyl-carrier-protein] synthase II: L1857_00350.
- Coproporphyrinogen III => Coproporphyrin III. Coproporphyrinogen III + 3 Oxygen <=> Coproporphyrin III + 3 Hydrogen peroxide (R04178, EC 1.3.3.15). Catalysed by protoporphyrinogen/coproporphyrinogen III oxidase: hemG.
- 3-Hydroxy-L-kynurenine => 3-Hydroxyanthranilate. 3-Hydroxy-L-kynurenine + H2O <=> 3-Hydroxyanthranilate + L-Alanine (R02668, EC 3.7.1.3). Catalysed by kynureninase: L1857_31170.
- Glycine => Iminoglycine. Glycine + Oxygen <=> Iminoglycine + Hydrogen peroxide (R07463, EC 1.4.3.19). Catalysed by glycine oxidase: thiO (L1857_34305).
- D-Fructose 6-phosphate => D-Mannose 6-phosphate. D-Mannose 6-phosphate <=> D-Fructose 6-phosphate (R00772, EC 5.3.1.8). Catalysed by mannose-6-phosphate isomerase: L1857_30585, manA (L1857_31995).
- D-Mannose 1-phosphate => GDP-mannose. GTP + D-Mannose 1-phosphate <=> Diphosphate + GDP-mannose (R00885, EC 2.7.7.13). Catalysed by mannose-1-phosphate guanylyltransferase: L1857_05245, L1857_07255.
- 7,8-Dihydroneopterin => 6-(Hydroxymethyl)-7,8-dihydropterin. 7,8-Dihydroneopterin <=> Glycolaldehyde + 6-(Hydroxymethyl)-7,8-dihydropterin (R03504, EC 4.1.2.25). Catalysed by 7,8-dihydroneopterin aldolase/epimerase/oxygenase: folB (L1857_34960).
- 6-(Hydroxymethyl)-7,8-dihydropterin => Dihydropteroate. 6-(Hydroxymethyl)-7,8-dihydropterin + 4-Aminobenzoate <=> Dihydropteroate + H2O (R03066, EC 2.5.1.15). Catalysed by dihydropteroate synthase: folP (L1857_25540), folP (L1857_34965).
- 6-Hydroxymethyl-7,8-dihydropterin diphosphate => Dihydropteroate. 6-Hydroxymethyl-7,8-dihydropterin diphosphate + 4-Aminobenzoate <=> Diphosphate + Dihydropteroate (R03067, EC 2.5.1.15). Catalysed by dihydropteroate synthase: folP.
- 2-Oxo-3-hydroxy-4-phosphobutanoate <=> O-Phospho-4-hydroxy-L-threonine. O-Phospho-4-hydroxy-L-threonine + 2-Oxoglutarate <=> 2-Oxo-3-hydroxy-4-phosphobutanoate + L-Glutamate (R05085, EC 2.6.1.52). Catalysed by phosphoserine aminotransferase: serC (L1857_33795).
- Pyridoxine phosphate => Pyridoxal phosphate. Pyridoxine phosphate + Oxygen <=> Hydrogen peroxide + Pyridoxal phosphate (R00278, EC 1.4.3.5). Catalysed by pyridoxamine 5'-phosphate oxidase: pdxH (L1857_33740).
- L-Glutamine => Carbamoyl phosphate. 2 ATP + L-Glutamine + HCO3- + H2O <=> 2 ADP + Orthophosphate + L-Glutamate + Carbamoyl phosphate (R00575, EC 6.3.5.5). Catalysed by carbamoyl-phosphate synthase large subunit: carB (L1857_23585); carbamoyl-phosphate synthase small subunit: carA (L1857_23590).
- Orotate + 5-Phospho-alpha-D-ribose 1-diphosphate => Orotidine 5'-phosphate. Orotidine 5'-phosphate + Diphosphate <=> Orotate + 5-Phospho-alpha-D-ribose 1-diphosphate (R01870, EC 2.4.2.10). Catalysed by orotate phosphoribosyltransferase: pyrE (L1857_00905).
- Orotidine 5'-phosphate => UMP. Orotidine 5'-phosphate <=> UMP + CO2 (R00965, EC 4.1.1.23). Catalysed by orotidine-5'-phosphate decarboxylase: pyrF (L1857_23580).
- (2S)-2-Phospholactate => (2S)-Lactyl-2-diphospho-5'-guanosine. (2S)-2-Phospholactate + GTP <=> (2S)-Lactyl-2-diphospho-5'-guanosine + Diphosphate (R09397, EC 2.7.7.68). Catalysed by 2-phospho-L-lactate/phosphoenolpyruvate guanylyltransferase: cofC (L1857_10310).
- (2S)-Lactyl-2-diphospho-5'-guanosine + 7,8-Didemethyl-8-hydroxy-5-deazariboflavin => Coenzyme F420-0. 7,8-Didemethyl-8-hydroxy-5-deazariboflavin + (2S)-Lactyl-2-diphospho-5'-guanosine <=> Coenzyme F420-0 + GMP (R09398, EC 2.7.8.28). Catalysed by LPPG:FO 2-phospho-L-lactate transferase: cofD (L1857_07280).
- GTP => (8S)-3',8-Cyclo-7,8-dihydroguanosine 5'-triphosphate. GTP + S-Adenosyl-L-methionine + Reduced acceptor <=> (8S)-3',8-Cyclo-7,8-dihydroguanosine 5'-triphosphate + 5'-Deoxyadenosine + L-Methionine + Acceptor (R09394, EC 4.1.99.22). Catalysed by GTP 3',8-cyclase: moaA (L1857_34005).
- (8S)-3',8-Cyclo-7,8-dihydroguanosine 5'-triphosphate => Precursor Z. (8S)-3',8-Cyclo-7,8-dihydroguanosine 5'-triphosphate + H2O <=> Precursor Z + Diphosphate (R11372, EC 4.6.1.17). Catalysed by cyclic pyranopterin monophosphate synthase: moaC (L1857_34030).
- 3-Aminopropanal => beta-Alanine. 3-Aminopropanal + NAD+ + H2O <=> beta-Alanine + NADH + H+ (R00904, EC 1.2.1.3). Catalysed by aldehyde dehydrogenase (NAD+): L1857_08740, L1857_27570.
- 8-Amino-7-(carboxyamino)nonanoate => Dethiobiotin. 8-Amino-7-(carboxyamino)nonanoate + ATP <=> Dethiobiotin + ADP + Orthophosphate (R12934, EC 6.3.3.3). Catalysed by dethiobiotin synthetase: bioD.
- D-Ribose 5-phosphate + D-Glyceraldehyde 3-phosphate + L-Glutamine => Pyridoxal phosphate. D-Ribose 5-phosphate + D-Glyceraldehyde 3-phosphate + L-Glutamine <=> Pyridoxal phosphate + L-Glutamate + 3 H2O + Orthophosphate (R10089, EC 4.3.3.6). Catalysed by pyridoxal 5'-phosphate synthase pdxS subunit: pdxS (L1857_17210); pyridoxal 5'-phosphate synthase pdxT subunit: pdxT (L1857_17215).
- 7,8-Dihydroneopterin 3'-triphosphate => 7,8-Dihydroneopterin. 7,8-Dihydroneopterin 3'-triphosphate + 3 H2O <=> 7,8-Dihydroneopterin + 3 Orthophosphate (R04620, EC 3.1.3.1). Catalysed by alkaline phosphatase D: L1857_29180.
- Chorismate => 4-Amino-4-deoxychorismate. Chorismate + L-Glutamine <=> 4-Amino-4-deoxychorismate + L-Glutamate (R01716, EC 2.6.1.85). Catalysed by para-aminobenzoate synthetase component II: L1857_02620.
- 4-Amino-4-deoxychorismate => 4-Aminobenzoate. 4-Amino-4-deoxychorismate <=> 4-Aminobenzoate + Pyruvate (R05553, EC 4.1.3.38). Catalysed by 4-amino-4-deoxychorismate lyase: L1857_01455.
- Phylloquinone => Phylloquinol. Phylloquinone + NADH + H+ <=> Phylloquinol + NAD+ (R03816, EC 1.6.5.2). Catalysed by NAD(P)H dehydrogenase (quinone): wrbA (L1857_15190).
- GTP => 7,8-Dihydroneopterin 3'-triphosphate. GTP + H2O <=> 7,8-Dihydroneopterin 3'-triphosphate + Formate (R00424, EC 3.5.4.16). Catalysed by GTP cyclohydrolase IA: folE (L1857_34970).
- 4-Methyl-5-(2-phosphooxyethyl)thiazole + 4-Amino-5-hydroxymethyl-2-methylpyrimidine diphosphate => Thiamin monophosphate. 4-Amino-5-hydroxymethyl-2-methylpyrimidine diphosphate + 4-Methyl-5-(2-phosphooxyethyl)thiazole <=> Diphosphate + Thiamin monophosphate (R03223, EC 2.5.1.3). Catalysed by thiamine-phosphate pyrophosphorylase: thiE.
- Menaquinone => Menaquinol. Menaquinone + H+ + NADH <=> Menaquinol + NAD+ (R02964, EC 1.6.5.2). Catalysed by NAD(P)H dehydrogenase (quinone): wrbA.
- 4-Amino-5-hydroxymethyl-2-methylpyrimidine => 4-Amino-2-methyl-5-(phosphooxymethyl)pyrimidine. ATP + 4-Amino-5-hydroxymethyl-2-methylpyrimidine <=> ADP + 4-Amino-2-methyl-5-(phosphooxymethyl)pyrimidine (R03471, EC 2.7.1.49). Catalysed by hydroxymethylpyrimidine/phosphomethylpyrimidine kinase: thiD.
- Enzyme N6-(dihydrolipoyl)lysine <=> Enzyme N6-(lipoyl)lysine. Enzyme N6-(dihydrolipoyl)lysine + NAD+ <=> Enzyme N6-(lipoyl)lysine + NADH + H+ (R07618, EC 1.8.1.4). Catalysed by dihydrolipoyl dehydrogenase: lpdA (L1857_28575), lpdA (L1857_29660).
- L-Methionine => S-Adenosyl-L-methionine. Orthophosphate + Diphosphate + S-Adenosyl-L-methionine <=> ATP + L-Methionine + H2O (R00177, EC 2.5.1.6). Catalysed by S-adenosylmethionine synthetase: metK (L1857_23555).
- Cob(I)alamin => Cobamide coenzyme. ATP + Cob(I)alamin <=> Triphosphate + Cobamide coenzyme (R01492, EC 2.5.1.17). Catalysed by cob(I)alamin adenosyltransferase: L1857_09450; cob(I)alamin adenosyltransferase: cobO.
- 3-(4-Hydroxyphenyl)pyruvate => Homogentisate. 3-(4-Hydroxyphenyl)pyruvate + Oxygen <=> Homogentisate + CO2 (R02521, EC 1.13.11.27). Catalysed by 4-hydroxyphenylpyruvate dioxygenase: hppD (L1857_32410).
- Reduced FMN => Dimethylbenzimidazole. Reduced FMN + Oxygen <=> Dimethylbenzimidazole + D-Erythrose 4-phosphate + H2O (R09083, EC 1.13.11.79). Catalysed by 5,6-dimethylbenzimidazole synthase: bluB (L1857_30290).

Other genes on the map
- folK (L1857_34955): 2-amino-4-hydroxy-6-hydroxymethyldihydropteridine diphosphokinase [K00950; EC 2.7.6.3]

Name of this pathway: Biosynthesis of cofactors - Amycolatopsis thermalba
KEGG pathway athm01240
Class: Pathway map

Modules complete in this genome
- Adenine ribonucleotide biosynthesis, IMP => ADP,ATP (M00049)
- Pyrimidine ribonucleotide biosynthesis, UMP => UDP/UTP,CDP/CTP (M00052)
- Coenzyme A biosynthesis, pantothenate => CoA (M00120)
- Cobalamin biosynthesis, cobyrinate a,c-diamide => cobalamin (M00122)
- Biotin biosynthesis, pimeloyl-ACP/CoA => biotin (M00123)
- Lipoic acid biosynthesis, plants and bacteria, octanoyl-ACP => dihydrolipoyl-E2/H (M00881)
- Pyridoxal phosphate biosynthesis, R5P + glyceraldehyde-3P + glutamine => pyridoxal-P (M00916)
